1671629.0 (lanl/friendlyNets): Glycerophospholipid metabolism
Organism: Syntrophomonas sp. DTU018
3 reactions and 1 gene.
The model file names no subsystems; reactions are grouped by the subsystem or pathway that their identifiers have in BiGG, VMH, KEGG or MetaCyc, so a group may be only a fragment of its pathway.

1. sn-Glycerol-3-phosphate:NADP+ 2-oxidoreductase, EC 1.1.1.94
   NADP + Glycerol-3-phosphate <=> NADPH + H+ + Glycerone-phosphate  (cytosol)
   Genes: HCF70449.1

2. sn-Glycerol-3-phosphate:NAD+ 2-oxidoreductase, EC 1.1.1.8, 1.1.1.94
   NAD + Glycerol-3-phosphate <=> NADH + H+ + Glycerone-phosphate  (cytosol)
   Genes: HCF70449.1

3. CTP:sn-glycerol-3-phosphate cytidylyltransferase, EC 2.7.7.39
   CTP + Glycerol-3-phosphate => PPi + CDPglycerol  (cytosol)